# Propanoate metabolism - Methylophilus sp. DW102
KEGG pathway medz00640
Organism: Methylophilus sp. DW102 (Prokaryotes > Bacteria > Betaproteobacteria > Methylophilus)
Genes are placed on KEGG's reference pathway by orthology. The organism may not use every step.
Only part of this genome's gene assignments is listed here.
Class: Metabolism > Carbohydrate metabolism

Reactions
  Oxaloacetate + Propanoyl-CoA <=> 2-Methylcitrate. 2-Methylcitrate + CoA <=> Propanoyl-CoA + Oxaloacetate + H2O (R00931, EC 2.3.3.5). Catalysed by 2-methylcitrate synthase: prpC (MTDW_11140).
  2-Methylcitrate => (Z)-But-2-ene-1,2,3-tricarboxylate. 2-Methylcitrate <=> (Z)-But-2-ene-1,2,3-tricarboxylate + H2O (R04424, EC 4.2.1.79). Catalysed by 2-methylcitrate dehydratase: MTDW_11130.
  (Z)-But-2-ene-1,2,3-tricarboxylate <=> (2S,3R)-3-Hydroxybutane-1,2,3-tricarboxylate. (2S,3R)-3-Hydroxybutane-1,2,3-tricarboxylate <=> (Z)-But-2-ene-1,2,3-tricarboxylate + H2O (R04425, EC 4.2.1.99). Catalysed by aconitate hydratase 2 / 2-methylisocitrate dehydratase: acnB (MTDW_11310).
  (2S,3R)-3-Hydroxybutane-1,2,3-tricarboxylate <=> Succinate. (2S,3R)-3-Hydroxybutane-1,2,3-tricarboxylate <=> Pyruvate + Succinate (R00409, EC 4.1.3.30). Catalysed by methylisocitrate lyase: prpB (MTDW_11150).
  Propanoyl-CoA <=> Propionyladenylate. Propionyladenylate + CoA <=> AMP + Propanoyl-CoA (R00926, EC 6.2.1.1). Catalysed by acetyl-CoA synthetase: acs (MTDW_17940).
  Propionyladenylate <=> Propanoate. ATP + Propanoate <=> Diphosphate + Propionyladenylate (R01354, EC 6.2.1.1). Catalysed by acetyl-CoA synthetase: acs.
  Enzyme N6-(dihydrolipoyl)lysine => Enzyme N6-(lipoyl)lysine. Enzyme N6-(dihydrolipoyl)lysine + NAD+ <=> Enzyme N6-(lipoyl)lysine + NADH + H+ (R07618, EC 1.8.1.4). Catalysed by dihydrolipoyl dehydrogenase: lpdA (MTDW_09750).
  beta-Alanine <=> 3-Oxopropanoate. beta-Alanine + 2-Oxoglutarate <=> 3-Oxopropanoate + L-Glutamate (R00908, EC 2.6.1.19). Catalysed by 4-aminobutyrate aminotransferase / (S)-3-amino-2-methylpropionate transaminase / 5-aminovalerate transaminase: MTDW_05800.
  Acetyl-CoA => Malonyl-CoA. ATP + Acetyl-CoA + HCO3- <=> ADP + Orthophosphate + Malonyl-CoA (R00742, EC 6.4.1.2). Catalysed by acetyl-CoA carboxylase, biotin carboxylase subunit: accC (MTDW_00960); acetyl-CoA carboxylase carboxyl transferase subunit beta: accD (MTDW_13430); acetyl-CoA carboxylase biotin carboxyl carrier protein: accB (MTDW_00950).
  Succinate <=> Succinyl-CoA. ATP + Succinate + CoA <=> ADP + Orthophosphate + Succinyl-CoA (R00405, EC 6.2.1.5). Catalysed by succinyl-CoA synthetase alpha subunit: sucD (MTDW_20090); succinyl-CoA synthetase beta subunit: sucC (MTDW_20080).

Modules complete in this genome
  Methylcitrate cycle (M00982)
